One subsystem of AGORA2 Staphylococcus aureus subsp aureus 21334, a genome-scale metabolic model of Staphylococcus aureus subsp aureus 21334, version 2.01: 11 reactions and 3 genes.

reaction | equation | compartment | EC | gene rule | PMID
Cobinamide adenyltransferase | ATP + Cobinamide + H+ <=> Adenosyl cobinamide + triphosphate(5-) | cytosol | 2.5.1.17 | - | -
Adenosyl cobinamide kinase | Adenosyl cobinamide + ATP => Adenosyl cobinamide phosphate + ADP + H+ | cytosol | 2.7.1.156 | - | -
Adenosyl cobinamide phosphate guanyltransferase | Adenosyl cobinamide phosphate + GTP + H+ => Adenosine-GDP-cobinamide + Diphosphate | cytosol | 2.7.1.156 | - | -
Adenosylcobalamin 5-phosphate synthase | Adenosine-GDP-cobinamide + N1-(alpha-D-ribosyl)-5,6-dimethylbenzimidazole => Adenosylcobalamin + GMP + H+ | cytosol | 3.1.3.73 | - | -
cob(I)alamin adenosyltransferase | ATP + Cob(I)alamin + H+ <=> Adenosylcobalamin + triphosphate(5-) | cytosol | 2.5.1.17 | - | -
Oxygen Independent coproporphyrinogen-III oxidase | 2 S-Adenosyl-L-methionine + Coproporphyrinogen III => 2 CO2 + 2 5-Deoxyadenosine + 2 L-methionine + Protoporphyrinogen IX | cytosol | 1.3.99.22 | - | -
alpha-ribazole 5-phosphate phosphatase | N1-(5-Phospho-alpha-D-ribosyl)-5,6-dimethylbenzimidazole + H2O => phosphate + N1-(alpha-D-ribosyl)-5,6-dimethylbenzimidazole | cytosol | 3.1.3.- | - | -
S adenosyl L methionine uroporphyrinogen III C methyltransferase | S-Adenosyl-L-methionine + Uroporphyrinogen III <=> S-Adenosyl-L-homocysteine + H+ + Precorrin 1 | cytosol | - | SA21334_RS09790 | -
S adenosyl L methionine precorrin 1 C methyltransferase | S-Adenosyl-L-methionine + Precorrin 1 <=> S-Adenosyl-L-homocysteine + dihydrosirohydrochlorin | cytosol | - | SA21334_RS09790 | -
sirohydrochlorin dehydrogenase (NAD) | dihydrosirohydrochlorin + NAD+ => H+ + NADH + sirohydrochlorin | cytosol | 1.3.1.76, 2.1.1.107 | 904768.3.1138_2.peg or 904768.3.316_1.peg | -
sirohydrochlorin ferrochelatase | Fe2+ + sirohydrochlorin => 3 H+ + Siroheme | cytosol | 2.1.1.107, 1.3.1.76, 4.99.1.4 | - | -

Genes: SA21334_RS09790, 904768.3.1138_2.peg, 904768.3.316_1.peg

Subsystem: Vitamin B12 metabolism